iCTH754 (maranasgroup/iCTH669): Nucleotides
Organism: an organism or community that the file does not name
3 reactions and 4 genes.
The model file names no subsystems; reactions are grouped by the subsystem or pathway that their identifiers have in BiGG, VMH, KEGG or MetaCyc, so a group may be only a fragment of its pathway.

- ATP_c + Sulfate_c → APS_c + PPi_c in the cytosol. Sulfate adenylyltransferase (EC 2.7.7.4), encoded by CLO1313_RS00635_CDS_1 or CLO1313_RS00630_CDS_1.
- ATP_c + dCMP_c + H plus c → ADP_c + dCDP_c in the cytosol. Cytidylate kinase (dCMP),nuclear (EC 2.7.4.14), encoded by CLO1313_RS07635_CDS_1.
- ATP_c + dIDP_c → ADP_c + dITP_c in the cytosol. Nucleoside-diphosphate kinase (ATP:dIDP) (EC 2.7.4.6), encoded by CLO1313_RS07615_CDS_1.

Genes: CLO1313_RS00635_CDS_1, CLO1313_RS00630_CDS_1, CLO1313_RS07635_CDS_1, CLO1313_RS07615_CDS_1